1241616.6 (emmamglass/PATHGENN): Valine, leucine and isoleucine degradation
Organism: Staphylococcus aureus subsp. aureus DSM 20231
14 reactions and 11 genes.
The model file names no subsystems; reactions are grouped by the subsystem or pathway that their identifiers have in BiGG, VMH, KEGG or MetaCyc, so a group may be only a fragment of its pathway.
Gene identifiers with a prefix, such as sau:SA1924, appear to be sequence matches in KEGG and can belong to other species.

1. (S)-Methylmalonate semialdehyde:NAD+ oxidoreductase, EC 1.2.1.3
   3-Oxo-2-methylpropanoate + H2O + NAD <-> Methylmalonate + NADH + 2 H+  (cytosol)
   Genes: sau:SA1924 or sac:SACOL0154 or sam:MW1861

2. (S)-3-Hydroxyisobutyryl-CoA hydro-lyase, EC 4.2.1.17
   Methacrylyl-CoA + H2O <-> (S)-3-Hydroxyisobutyryl-CoA  (cytosol)
   Genes: dex:HWD60_13890

3. Enoyl-Coa Hydratase, 3-Hydroxyisovaleryl-Coa Forming, EC 4.2.1.17
   Dimethylacryloyl-CoA + H2O <-> 3-Hydroxyisovaleryl-CoA  (cytosol)
   Genes: dex:HWD60_13890

4. Unsaturated Acyl-Coa Hydratase, EC 4.2.1.17
   2-methyl-3-hydroxy-butyryl-CoA <-> Tiglyl-CoA + H2O  (cytosol)
   Genes: dex:HWD60_13890

5. 3-Hydroxy-2-methylpropanoate:NAD+ oxidoreductase, EC 1.1.1.31, 1.1.1.35
   (2R)-3-hydroxy-2-methylpropanoate + NAD <-> (2S)-2-methyl-3-oxopropanoate + NADH + H+  (cytosol)
   Genes: rhj:HZY79_16025

6. Acetyl-Coa C-Acyltransferase, EC 2.3.1.16, 2.3.1.9
   2-Methylacetoacetyl-CoA + CoA <-> Acetyl-CoA + Propionyl-CoA  (cytosol)
   Genes: sao:SAOUHSC_00195

7. Valine Transaminase, EC 2.6.1.42, 2.6.1.6
   2-Oxoglutarate + L-Valine <-> L-Glutamate + 3-Methyl-2-oxobutanoate  (cytosol)
   Genes: sau:SA0512

8. Isoleucine Transaminase, EC 2.6.1.42
   L-Isoleucine + 2-Oxoglutarate <-> L-Glutamate + 3MOP  (cytosol)
   Genes: sau:SA0512

9. BRANCHED-CHAINAMINOTRANSFERLEU-RXN, EC 2.6.1.42, 2.6.1.6, 2.6.1.67
   L-Leucine + 2-Oxoglutarate <-> L-Glutamate + 4MOP  (cytosol)
   Genes: sau:SA0512

10. 3-methyl-2-oxobutanoate dehydrogenase, 4-Methyl-2-oxopentanoate transforming, EC 1.2.4.4
   4MOP + TPP + H+ <-> 3-Methyl-1-hydroxybutyl-TPP + CO2  (cytosol)
   Genes: sac:SACOL1561 or sta:STHERM_c19760 or sac:SACOL1562

11. 3-methyl-2-oxobutanoate dehydrogenase, 3-Methyl-2-oxopentanoate transforming, EC 1.2.4.4
   TPP + H+ + 3MOP <-> 2-Methyl-1-hydroxybutyl-TPP + CO2  (cytosol)
   Genes: sac:SACOL1561 or sta:STHERM_c19760 or sac:SACOL1562

12. 3-methyl-2-oxobutanoate dehydrogenase, EC 1.2.4.4
   TPP + H+ + 3-Methyl-2-oxobutanoate <-> CO2 + 2-Methyl-1-hydroxypropyl-TPP  (cytosol)
   Genes: sac:SACOL1561 or sta:STHERM_c19760 or sac:SACOL1562

13. 3-methyl-2-oxobutanoate dehydrogenase, 2-Methyl-1-hydroxypropyl-ThPP transforming, EC 1.2.4.4
   2-Methyl-1-hydroxypropyl-TPP + Lipoamide <-> TPP + S-(2-Methylpropionyl)-dihydrolipoamide  (cytosol)
   Genes: sac:SACOL1561 or sta:STHERM_c19760 or sac:SACOL1562

14. Dihydrolipoyllysine-Residue (2-Methylpropanoyl)Transferase, Isobutyryl-Coa Forming, EC 2.3.1.168
   CoA + S-(2-Methylpropionyl)-dihydrolipoamide <-> Isobutyryl-CoA + Dihydrolipoamide  (cytosol)
   Genes: sao:SAOUHSC_01611